Pathway: 2-Oxocarboxylic acid metabolism - Sphaerochaeta globosa
KEGG pathway sbu01210
Organism: Sphaerochaeta globosa (Prokaryotes > Bacteria > Spirochaetota > Sphaerochaeta)
Genes are placed on KEGG's reference pathway by orthology. The organism may not use every step.
Class: Pathway map

[Valine/isoleucine biosynthesis, pyruvate => valine / 2-oxobutanoate => isoleucine (module M00019, complete in this genome)]
1) Pyruvate => (S)-2-Acetolactate. (S)-2-Acetolactate + CO2 <=> 2 Pyruvate (R00226, EC 2.2.1.6). Catalysed by acetolactate synthase I/II/III large subunit: SpiBuddy_0959; acetolactate synthase I/III small subunit: SpiBuddy_0951.
2) (S)-2-Acetolactate <=> 3-Hydroxy-3-methyl-2-oxobutanoic acid (R05071, EC 1.1.1.86). Catalysed by ketol-acid reductoisomerase: SpiBuddy_0952.
3) 3-Hydroxy-3-methyl-2-oxobutanoic acid => (R)-2,3-Dihydroxy-3-methylbutanoate. (R)-2,3-Dihydroxy-3-methylbutanoate + NADP+ <=> 3-Hydroxy-3-methyl-2-oxobutanoic acid + NADPH + H+ (R04440, EC 1.1.1.86). Catalysed by ketol-acid reductoisomerase: SpiBuddy_0952.
Alternative to steps 2-3: (S)-2-Acetolactate => (R)-2,3-Dihydroxy-3-methylbutanoate. (R)-2,3-Dihydroxy-3-methylbutanoate + NADP+ <=> (S)-2-Acetolactate + NADPH + H+ (R04439, EC 1.1.1.86). Catalysed by ketol-acid reductoisomerase: SpiBuddy_0952.
4) (R)-2,3-Dihydroxy-3-methylbutanoate => 3-Methyl-2-oxobutanoic acid. (R)-2,3-Dihydroxy-3-methylbutanoate <=> 3-Methyl-2-oxobutanoic acid + H2O (R04441, EC 4.2.1.9). Catalysed by dihydroxy-acid dehydratase: SpiBuddy_0958.
5) 3-Methyl-2-oxobutanoic acid <=> L-Valine. L-Valine + 2-Oxoglutarate <=> 3-Methyl-2-oxobutanoic acid + L-Glutamate (R01214, EC 2.6.1.42). Catalysed by branched-chain amino acid aminotransferase: SpiBuddy_0368, SpiBuddy_0837, SpiBuddy_1024.
6) New starting compound: 2-Oxobutanoate => (S)-2-Aceto-2-hydroxybutanoate. Pyruvate + 2-Oxobutanoate <=> (S)-2-Aceto-2-hydroxybutanoate + CO2 (R08648, EC 2.2.1.6). Catalysed by acetolactate synthase I/II/III large subunit: SpiBuddy_0959; acetolactate synthase I/III small subunit: SpiBuddy_0951.
7) (S)-2-Aceto-2-hydroxybutanoate <=> (R)-3-Hydroxy-3-methyl-2-oxopentanoate (R05069, EC 1.1.1.86). Catalysed by ketol-acid reductoisomerase: SpiBuddy_0952.
8) (R)-3-Hydroxy-3-methyl-2-oxopentanoate => (R)-2,3-Dihydroxy-3-methylpentanoate. (R)-2,3-Dihydroxy-3-methylpentanoate + NADP+ <=> (R)-3-Hydroxy-3-methyl-2-oxopentanoate + NADPH + H+ (R05068, EC 1.1.1.86). Catalysed by ketol-acid reductoisomerase: SpiBuddy_0952.
9) (R)-2,3-Dihydroxy-3-methylpentanoate => (S)-3-Methyl-2-oxopentanoic acid. (R)-2,3-Dihydroxy-3-methylpentanoate <=> (S)-3-Methyl-2-oxopentanoic acid + H2O (R05070, EC 4.2.1.9). Catalysed by dihydroxy-acid dehydratase: SpiBuddy_0958.
10) (S)-3-Methyl-2-oxopentanoic acid <=> L-Isoleucine. L-Isoleucine + 2-Oxoglutarate <=> (S)-3-Methyl-2-oxopentanoic acid + L-Glutamate (R02199, EC 2.6.1.42). Catalysed by branched-chain amino acid aminotransferase: SpiBuddy_0368, SpiBuddy_0837, SpiBuddy_1024.

[Citrate cycle, first carbon oxidation, oxaloacetate => 2-oxoglutarate (module M00010, complete in this genome)]
1) Oxaloacetate + Acetyl-CoA => Citrate. Citrate + CoA <=> Acetyl-CoA + H2O + Oxaloacetate (R00351, EC 2.3.3.1). Catalysed by citrate synthase: SpiBuddy_1194.
2) Citrate => Isocitrate. Citrate <=> cis-Aconitate + H2O (R01325, EC 4.2.1.3). Catalysed by aconitate hydratase: SpiBuddy_1191. Then: Isocitrate <=> cis-Aconitate + H2O (R01900, EC 4.2.1.3). Catalysed by aconitate hydratase: SpiBuddy_1191. Alternatively: Citrate <=> Isocitrate (R01324, EC 4.2.1.3). Catalysed by aconitate hydratase: SpiBuddy_1191.
3) Isocitrate => 2-Oxoglutarate. Isocitrate + NADP+ <=> Oxalosuccinate + NADPH + H+ (R01899, EC 1.1.1.42). Catalysed by isocitrate dehydrogenase: SpiBuddy_1192. Then: Oxalosuccinate <=> 2-Oxoglutarate + CO2 (R00268, EC 1.1.1.42). Catalysed by isocitrate dehydrogenase: SpiBuddy_1192. Alternatively: Isocitrate + NADP+ <=> 2-Oxoglutarate + CO2 + NADPH + H+ (R00267, EC 1.1.1.42). Catalysed by isocitrate dehydrogenase: SpiBuddy_1192.

[Ornithine biosynthesis, glutamate => ornithine (module M00028, complete in this genome)]
1) L-Glutamate => N-Acetyl-L-glutamate. Acetyl-CoA + L-Glutamate <=> CoA + N-Acetyl-L-glutamate (R00259, EC 2.3.1.1). Catalysed by glutamate N-acetyltransferase / amino-acid N-acetyltransferase: SpiBuddy_0122.
2) N-Acetyl-L-glutamate => N-Acetyl-L-glutamate 5-phosphate. ATP + N-Acetyl-L-glutamate <=> ADP + N-Acetyl-L-glutamate 5-phosphate (R02649, EC 2.7.2.8). Catalysed by acetylglutamate kinase: SpiBuddy_0123.
3) N-Acetyl-L-glutamate 5-phosphate => N-Acetyl-L-glutamate 5-semialdehyde. N-Acetyl-L-glutamate 5-semialdehyde + Orthophosphate + NADP+ <=> N-Acetyl-L-glutamate 5-phosphate + NADPH + H+ (R03443, EC 1.2.1.38). Catalysed by N-acetyl-gamma-glutamyl-phosphate reductase: SpiBuddy_0121.
4) N-Acetyl-L-glutamate 5-semialdehyde => N-Acetylornithine. N-Acetylornithine + 2-Oxoglutarate <=> N-Acetyl-L-glutamate 5-semialdehyde + L-Glutamate (R02283, EC 2.6.1.11). Catalysed by acetylornithine/N-succinyldiaminopimelate aminotransferase: SpiBuddy_0124.
5) N-Acetylornithine => L-Ornithine. N-Acetylornithine + L-Glutamate <=> L-Ornithine + N-Acetyl-L-glutamate (R02282, EC 2.3.1.35). Catalysed by glutamate N-acetyltransferase / amino-acid N-acetyltransferase: SpiBuddy_0122.

[Leucine biosynthesis, 2-oxoisovalerate => 2-oxoisocaproate (module M00432, complete in this genome)]
1) 3-Methyl-2-oxobutanoic acid + Acetyl-CoA => alpha-Isopropylmalate. alpha-Isopropylmalate + CoA <=> Acetyl-CoA + 3-Methyl-2-oxobutanoic acid + H2O (R01213, EC 2.3.3.13). Catalysed by 2-isopropylmalate synthase: SpiBuddy_0953, SpiBuddy_0954.
2) alpha-Isopropylmalate => (2R,3S)-3-Isopropylmalate. alpha-Isopropylmalate <=> 2-Isopropylmaleate + H2O (R03968, EC 4.2.1.33). Catalysed by 3-isopropylmalate/(R)-2-methylmalate dehydratase large subunit: SpiBuddy_0955; 3-isopropylmalate/(R)-2-methylmalate dehydratase small subunit: SpiBuddy_0956. Then: (2R,3S)-3-Isopropylmalate <=> 2-Isopropylmaleate + H2O (R04001, EC 4.2.1.33). Catalysed by 3-isopropylmalate/(R)-2-methylmalate dehydratase large subunit: SpiBuddy_0955; 3-isopropylmalate/(R)-2-methylmalate dehydratase small subunit: SpiBuddy_0956.
3) (2R,3S)-3-Isopropylmalate => 4-Methyl-2-oxopentanoate. (2R,3S)-3-Isopropylmalate + NAD+ <=> (2S)-2-Isopropyl-3-oxosuccinate + NADH + H+ (R04426, EC 1.1.1.85). Catalysed by 3-isopropylmalate dehydrogenase: SpiBuddy_0957, SpiBuddy_2667. Then: 4-Methyl-2-oxopentanoate + CO2 <=> (2S)-2-Isopropyl-3-oxosuccinate (R01652). Non-enzymatic.

[Pyruvate oxidation, pyruvate => acetyl-CoA (module M00307, complete in this genome)]
1) Pyruvate + Thiamin diphosphate => 2-(alpha-Hydroxyethyl)thiamine diphosphate. Pyruvate + Thiamin diphosphate <=> 2-(alpha-Hydroxyethyl)thiamine diphosphate + CO2 (R00014, EC 1.2.4.1, 2.2.1.6). Catalysed by pyruvate dehydrogenase E1 component: SpiBuddy_2478; acetolactate synthase I/II/III large subunit: SpiBuddy_0959; acetolactate synthase I/III small subunit: SpiBuddy_0951.
2) 2-(alpha-Hydroxyethyl)thiamine diphosphate + Enzyme N6-(lipoyl)lysine <=> [Dihydrolipoyllysine-residue acetyltransferase] S-acetyldihydrolipoyllysine + Thiamin diphosphate (R03270, EC 1.2.4.1). Catalysed by pyruvate dehydrogenase E1 component: SpiBuddy_2478.
3) [Dihydrolipoyllysine-residue acetyltransferase] S-acetyldihydrolipoyllysine => Acetyl-CoA + Enzyme N6-(dihydrolipoyl)lysine. Acetyl-CoA + Enzyme N6-(dihydrolipoyl)lysine <=> CoA + [Dihydrolipoyllysine-residue acetyltransferase] S-acetyldihydrolipoyllysine (R02569, EC 2.3.1.12). Catalysed by pyruvate dehydrogenase E2 component (dihydrolipoyllysine-residue acetyltransferase): SpiBuddy_2226, SpiBuddy_2477.
Alternative to steps 1-3: Pyruvate => Acetyl-CoA. Pyruvate + CoA + NAD+ <=> Acetyl-CoA + CO2 + NADH + H+ (R00209, EC 1.2.1.104). Catalysed by pyruvate dehydrogenase E1 component: SpiBuddy_2478; dihydrolipoyl dehydrogenase: SpiBuddy_2225, SpiBuddy_2476; pyruvate dehydrogenase E2 component (dihydrolipoyllysine-residue acetyltransferase): SpiBuddy_2226, SpiBuddy_2477. Alternatively: 2 Reduced ferredoxin + Acetyl-CoA + CO2 + 2 H+ <=> 2 Oxidized ferredoxin + Pyruvate + CoA (R01196, EC 1.2.7.1). Catalysed by pyruvate-ferredoxin/flavodoxin oxidoreductase: SpiBuddy_0064. Alternatively: Pyruvate + CoA + Oxidized flavodoxin <=> Acetyl-CoA + CO2 + Reduced flavodoxin (R10866, EC 1.2.8.1). Catalysed by pyruvate-ferredoxin/flavodoxin oxidoreductase: SpiBuddy_0064.
4) Enzyme N6-(dihydrolipoyl)lysine => Enzyme N6-(lipoyl)lysine. Enzyme N6-(dihydrolipoyl)lysine + NAD+ <=> Enzyme N6-(lipoyl)lysine + NADH + H+ (R07618, EC 1.8.1.4). Catalysed by dihydrolipoyl dehydrogenase: SpiBuddy_2225, SpiBuddy_2476.

[Ectoine biosynthesis, aspartate => ectoine (module M00033, partly present)]
1) L-Aspartate => 4-Phospho-L-aspartate. ATP + L-Aspartate <=> ADP + 4-Phospho-L-aspartate (R00480, EC 2.7.2.4). Catalysed by aspartate kinase: SpiBuddy_0848.
2) 4-Phospho-L-aspartate => L-Aspartate 4-semialdehyde. L-Aspartate 4-semialdehyde + Orthophosphate + NADP+ <=> 4-Phospho-L-aspartate + NADPH + H+ (R02291, EC 1.2.1.11). Catalysed by aspartate-semialdehyde dehydrogenase: SpiBuddy_1112, SpiBuddy_2725.
3) L-Aspartate 4-semialdehyde => L-2,4-Diaminobutanoate. L-Glutamate + L-Aspartate 4-semialdehyde <=> 2-Oxoglutarate + L-2,4-Diaminobutanoate (R06977, EC 2.6.1.76). Catalysed by diaminobutyrate-2-oxoglutarate transaminase: SpiBuddy_1571.
4) L-2,4-Diaminobutanoate => N(gamma)-Acetyldiaminobutyrate. Reaction R06978. No gene is listed for this step.
5) N(gamma)-Acetyldiaminobutyrate => Ectoine. Reaction R06979. No gene is listed for this step.

[Isoleucine biosynthesis, pyruvate => 2-oxobutanoate (module M00535, partly present)]
1) Pyruvate => (R)-2-Methylmalate. Reaction R07399. No gene is listed for this step.
2) (R)-2-Methylmalate => 2-Methylmaleate. (R)-2-Methylmalate <=> 2-Methylmaleate + H2O (R03896, EC 4.2.1.35). Catalysed by 3-isopropylmalate/(R)-2-methylmalate dehydratase large subunit: SpiBuddy_0955; 3-isopropylmalate/(R)-2-methylmalate dehydratase small subunit: SpiBuddy_0956.
3) 2-Methylmaleate => D-erythro-3-Methylmalate. 2-Methylmaleate + H2O <=> D-erythro-3-Methylmalate (R03898, EC 4.2.1.35). Catalysed by 3-isopropylmalate/(R)-2-methylmalate dehydratase large subunit: SpiBuddy_0955; 3-isopropylmalate/(R)-2-methylmalate dehydratase small subunit: SpiBuddy_0956.
4) D-erythro-3-Methylmalate => 2-Oxobutanoate. 2-Oxobutanoate + CO2 + NADH + H+ <=> D-erythro-3-Methylmalate + NAD+ (R00994, EC 1.1.1.85). Catalysed by 3-isopropylmalate dehydrogenase: SpiBuddy_0957, SpiBuddy_2667.

[Further reactions]
Links 2-Oxoglutarate + L-Phenylalanine and L-Glutamate + Phenylpyruvate. L-Phenylalanine + 2-Oxoglutarate <=> Phenylpyruvate + L-Glutamate (R00694, EC 2.6.1.1). Catalysed by aspartate aminotransferase: SpiBuddy_2026.
Links 2-Oxoglutarate + L-Tyrosine and L-Glutamate + 3-(4-Hydroxyphenyl)pyruvate. L-Tyrosine + 2-Oxoglutarate <=> 3-(4-Hydroxyphenyl)pyruvate + L-Glutamate (R00734, EC 2.6.1.1). Catalysed by aspartate aminotransferase: SpiBuddy_2026.
2-Oxoglutarate => Succinyl-CoA. 2-Oxoglutarate + CoA + NAD+ <=> Succinyl-CoA + CO2 + NADH + H+ (R08549, EC 1.2.1.105). Catalysed by dihydrolipoyl dehydrogenase: SpiBuddy_2225, SpiBuddy_2476.
2-Oxoadipate => Glutaryl-CoA. 2-Oxoadipate + CoA + NAD+ <=> Glutaryl-CoA + CO2 + NADH + H+ (R01933, EC 1.2.1.-). Catalysed by dihydrolipoyl dehydrogenase: SpiBuddy_2225, SpiBuddy_2476.
(S)-2-Acetolactate => (R)-Acetoin. (S)-2-Acetolactate <=> (R)-Acetoin + CO2 (R02948, EC 4.1.1.5). Catalysed by acetolactate decarboxylase: SpiBuddy_2693.
3-Methyl-2-oxobutanoic acid => 2-Methylpropanoyl-CoA. 3-Methyl-2-oxobutanoic acid + CoA + NAD+ <=> 2-Methylpropanoyl-CoA + CO2 + NADH + H+ (R01210, EC 1.2.1.25). Catalysed by dihydrolipoyl dehydrogenase: SpiBuddy_2225, SpiBuddy_2476; 2-oxoisovalerate dehydrogenase E1 component: SpiBuddy_0661, SpiBuddy_2224.
2-Oxobutanoate <=> (S)-2-Aminobutanoate. (S)-2-Aminobutanoate + 2-Oxoglutarate <=> 2-Oxobutanoate + L-Glutamate (R10991, EC 2.6.1.42). Catalysed by branched-chain amino acid aminotransferase: SpiBuddy_0368, SpiBuddy_0837, SpiBuddy_1024.
(S)-3-Methyl-2-oxopentanoic acid => (S)-2-Methylbutanoyl-CoA. (S)-3-Methyl-2-oxopentanoic acid + CoA + NAD+ <=> (S)-2-Methylbutanoyl-CoA + CO2 + NADH + H+ (R03171, EC 1.2.1.25). Catalysed by dihydrolipoyl dehydrogenase: SpiBuddy_2225, SpiBuddy_2476; 2-oxoisovalerate dehydrogenase E1 component: SpiBuddy_0661, SpiBuddy_2224.
Oxaloacetate <=> L-Aspartate. L-Aspartate + 2-Oxoglutarate <=> Oxaloacetate + L-Glutamate (R00355, EC 2.6.1.1). Catalysed by aspartate aminotransferase: SpiBuddy_2026.
alpha-Isopropylmalate => (2R,3S)-3-Isopropylmalate. (2R,3S)-3-Isopropylmalate <=> alpha-Isopropylmalate (R10170, EC 4.2.1.33). Catalysed by 3-isopropylmalate/(R)-2-methylmalate dehydratase large subunit: SpiBuddy_0955; 3-isopropylmalate/(R)-2-methylmalate dehydratase small subunit: SpiBuddy_0956.
(2R,3S)-3-Isopropylmalate => 4-Methyl-2-oxopentanoate. (2R,3S)-3-Isopropylmalate + NAD+ <=> 4-Methyl-2-oxopentanoate + CO2 + NADH + H+ (R10052, EC 1.1.1.85). Catalysed by 3-isopropylmalate dehydrogenase: SpiBuddy_0957, SpiBuddy_2667.
4-Methyl-2-oxopentanoate <=> L-Leucine. L-Leucine + 2-Oxoglutarate <=> 4-Methyl-2-oxopentanoate + L-Glutamate (R01090, EC 2.6.1.42). Catalysed by branched-chain amino acid aminotransferase: SpiBuddy_0368, SpiBuddy_0837, SpiBuddy_1024.
4-Methyl-2-oxopentanoate => 3-Methylbutanoyl-CoA. 4-Methyl-2-oxopentanoate + CoA + NAD+ <=> 3-Methylbutanoyl-CoA + CO2 + NADH + H+ (R01651, EC 1.2.1.25). Catalysed by dihydrolipoyl dehydrogenase: SpiBuddy_2225, SpiBuddy_2476; 2-oxoisovalerate dehydrogenase E1 component: SpiBuddy_0661, SpiBuddy_2224.
2-(2'-Methylthio)ethylmalic acid <=> 3-(2'-Methylthio)ethylmalic acid (R08620, EC 4.2.1.170). Catalysed by 3-isopropylmalate/(R)-2-methylmalate dehydratase large subunit: SpiBuddy_0955.
Links 2-Oxo-5-methylthiopentanoic acid and Homomethionine. 2-Oxo-5-methylthiopentanoic acid + L-Amino acid <=> Homomethionine + 2-Oxo acid (R08622, EC 2.6.1.-). Catalysed by branched-chain amino acid aminotransferase: SpiBuddy_0368, SpiBuddy_0837, SpiBuddy_1024.
2-(3'-Methylthio)propylmalic acid <=> 3-(3'-Methylthio)propylmalic acid (R08624, EC 4.2.1.170). Catalysed by 3-isopropylmalate/(R)-2-methylmalate dehydratase large subunit: SpiBuddy_0955.
Links 2-Oxo-6-methylthiohexanoic acid and Dihomomethionine. 2-Oxo-6-methylthiohexanoic acid + L-Amino acid <=> Dihomomethionine + 2-Oxo acid (R08626, EC 2.6.1.-). Catalysed by branched-chain amino acid aminotransferase: SpiBuddy_0368, SpiBuddy_0837, SpiBuddy_1024.
2-(4'-Methylthio)butylmalic acid <=> 3-(4'-Methylthio)butylmalic acid (R08628, EC 4.2.1.170). Catalysed by 3-isopropylmalate/(R)-2-methylmalate dehydratase large subunit: SpiBuddy_0955.
2-(5'-Methylthio)pentylmalic acid <=> 3-(5'-Methylthio)pentylmalic acid (R08634, EC 4.2.1.170). Catalysed by 3-isopropylmalate/(R)-2-methylmalate dehydratase large subunit: SpiBuddy_0955.
2-(6'-Methylthio)hexylmalic acid <=> 3-(6'-Methylthio)hexylmalic acid (R08641, EC 4.2.1.170). Catalysed by 3-isopropylmalate/(R)-2-methylmalate dehydratase large subunit: SpiBuddy_0955.
2-(7'-Methylthio)heptylmalic acid <=> 3-(7'-Methylthio)heptylmalic acid (R08645, EC 4.2.1.170). Catalysed by 3-isopropylmalate/(R)-2-methylmalate dehydratase large subunit: SpiBuddy_0955.

[Modules complete in this genome]
Valine/isoleucine biosynthesis, pyruvate => valine / 2-oxobutanoate => isoleucine (M00019)
Ornithine biosynthesis, glutamate => ornithine (M00028)
Citrate cycle, first carbon oxidation, oxaloacetate => 2-oxoglutarate (M00010)
Leucine biosynthesis, 2-oxoisovalerate => 2-oxoisocaproate (M00432)
Pyruvate oxidation, pyruvate => acetyl-CoA (M00307)
